Cardiolipin Biosynthesis CL(i-14:0/i-16:0/18:2(9Z,11Z)/i-15:0) (SMP0062964, PW063923)

Organism: Homo sapiens
Category: Disease

Summary:
Cardiolipin (CL) is an important component of the inner mitochondrial membrane where it constitutes about 20% of the total lipid composition. It is essential for the optimal function of numerous enzymes that are involved in mitochondrial energy metabolism. (Wikipedia) Cardiolipin biosynthesis occurs mainly in the mitochondria, but there also exists an alternative synthesis route for CDP-diacylglycerol that takes place in the endoplasmic reticulum. This second route may supplement this pathway. All membrane-localized enzymes are coloured dark green in the image. First, dihydroxyacetone phosphate (or glycerone phosphate) from glycolysis is used by the cytosolic enzyme glycerol-3-phosphate dehydrogenase [NAD(+)] to synthesize sn-glycerol 3-phosphate. Second, the mitochondrial outer membrane enzyme glycerol-3-phosphate acyltransferase esterifies an acyl-group to the sn-1 position of sn-glycerol 3-phosphate to form 1-acyl-sn-glycerol 3-phosphate (lysophosphatidic acid or LPA). Third, the enzyme 1-acyl-sn-glycerol-3-phosphate acyltransferase converts LPA into phosphatidic acid (PA or 1,2-diacyl-sn-glycerol 3-phosphate) by esterifying an acyl-group to the sn-2 position of the glycerol backbone. PA is then transferred to the inner mitochondrial membrane to continue cardiolipin synthesis. Fourth, magnesium-dependent phosphatidate cytidylyltransferase catalyzes the conversion of PA into CDP-diacylglycerol. Fifth, CDP-diacylglycerol--glycerol-3-phosphate 3-phosphatidyltransferase synthesizes phosphatidylglycerophosphate (PGP). Sixth, phosphatidylglycerophosphatase and protein-tyrosine phosphatase dephosphorylates PGP to form phosphatidylglycerol (PG). Last, cardiolipin synthase catalyzes the synthesis of cardiolipin by transferring a phosphatidyl group from a second CDP-diacylglycerol to PG. It requires a divalent metal cation cofactor. Newly synthesized cardiolipins undergo remodeling, a process carried out by the enzyme tafazzin. A mutated tafazzin gene disrupts this post-synthetic remodeling and causes Barth syndrome (BTHS), an X-linked human disease (PMID: 16973164). BTHS patients seem to lack acyl specificity and consequently, many potential cardiolipin species can exist (PMID: 16226238).

Reactions:
1. NADH + Dihydroxyacetone phosphate + Hydrogen Ion => NAD + Glycerol 3-phosphate; enzyme: Glycerol-3-phosphate dehydrogenase [NAD(+)], cytoplasmic (GPD1)
2. Isotetradecanoyl-CoA + Glycerol 3-phosphate => Coenzyme A + LPA(i-14:0/0:0); enzyme: Glycerol-3-phosphate acyltransferase 1, mitochondrial (GPAM)
3. LPA(i-14:0/0:0) + Isohexadecanoyl-CoA => Coenzyme A + PA(i-14:0/i-16:0); enzyme: 1-acyl-sn-glycerol-3-phosphate acyltransferase epsilon (AGPAT5)
4. Cytidine triphosphate + PA(i-14:0/i-16:0) => CDP-DG(i-14:0/i-16:0) + Pyrophosphate; enzyme: Phosphatidate cytidylyltransferase 2 (CDS2); EC 2.7.7.41
5. CDP-DG(i-14:0/i-16:0) + Glycerol 3-phosphate => Cytidine monophosphate + PGP(i-14:0/i-16:0); enzyme: CDP-diacylglycerol--glycerol-3-phosphate 3-phosphatidyltransferase, mitochondrial (PGS1); EC 2.7.8.5
6. Water + PGP(i-14:0/i-16:0) => PG(i-14:0/i-16:0) + Phosphate; enzyme: Phosphatidylglycerophosphatase and protein-tyrosine phosphatase 1 (PTPMT1)
7. PG(i-14:0/i-16:0) + CDP-DG(18:2(9Z,11Z)/i-15:0) => Cytidine monophosphate + CL(i-14:0/i-16:0/18:2(9Z,11Z)/i-15:0); enzyme: Cardiolipin synthase (CRLS1)

Linked pathways:
Glycolysis via Dihydroxyacetone phosphate

Proteins:
Phosphatidate cytidylyltransferase 2 (CDS2, O95674); Cardiolipin synthase (CRLS1, Q9UJA2); CDP-diacylglycerol--glycerol-3-phosphate 3-phosphatidyltransferase, mitochondrial (PGS1, Q32NB8); Glycerol-3-phosphate acyltransferase 1, mitochondrial (GPAM, Q9HCL2); Glycerol-3-phosphate dehydrogenase [NAD(+)], cytoplasmic (GPD1, P21695); Phosphatidylglycerophosphatase and protein-tyrosine phosphatase 1 (PTPMT1, Q8WUK0); 1-acyl-sn-glycerol-3-phosphate acyltransferase epsilon (AGPAT5, Q9NUQ2)

Metabolites:
CDP-DG(18:2(9Z,11Z)/i-15:0); CDP-DG(i-14:0/i-16:0); CL(i-14:0/i-16:0/18:2(9Z,11Z)/i-15:0); Coenzyme A; Cytidine monophosphate; Cytidine triphosphate; Dihydroxyacetone phosphate; Glycerol 3-phosphate; Hydrogen Ion; Isohexadecanoyl-CoA; Isotetradecanoyl-CoA; LPA(i-14:0/0:0); NAD; NADH; PA(i-14:0/i-16:0); PG(i-14:0/i-16:0); PGP(i-14:0/i-16:0); Phosphate; Pyrophosphate; Water

References:
PMID 16678169, PMID 21173190, PMID 22409430, PMID 18238778, PMID 16460752, PMID 24549054, PMID 7772607, PMID 14702039, PMID 17974005